Lysine metabolism in Acinetobacter baumannii AB1H8
Subsystem of AGORA2 Acinetobacter baumannii AB1H8, a genome-scale metabolic model of Acinetobacter baumannii AB1H8, version 2.01. It holds 10 reactions and 16 genes.

reaction | equation | compartment | EC | gene rule | PMID
4HTHDS: 4-hydroxy-tetrahydrodipicolinate synthase | L-Aspartate 4-semialdehyde + Pyruvate <=> 4-hydroxy-tetrahydrodipicolinate + Water + proton | cytosol | - | 1222031.3.2127.peg or 1222031.3.2429.peg or 1222031.3.986.peg | -
4HTHDR: 4-hydroxy-tetrahydrodipicolinate reductase | 4-hydroxy-tetrahydrodipicolinate + proton + Nicotinamide adenine dinucleotide - reduced <=> Water + Nicotinamide adenine dinucleotide + 2,3,4,5-Tetrahydrodipicolinate | cytosol | - | 1222031.3.2406.peg | -
THDPS: tetrahydrodipicolinate succinylase | Water + Succinyl-CoA + 2,3,4,5-Tetrahydrodipicolinate => Coenzyme A + N-Succinyl-2-L-amino-6-oxoheptanedioate | cytosol | 2.3.1.117 | 1222031.3.569.peg | -
SDPTA: succinyldiaminopimelate transaminase | 2-Oxoglutarate + N-Succinyl-LL-2,6-diaminoheptanedioate <=> L-glutamate + N-Succinyl-2-L-amino-6-oxoheptanedioate | cytosol | 2.6.1.17 | 1222031.3.307_10.peg | -
ACEDIPIT: Acetyl-L,L-diaminopimelate aminotransferase | 2-Oxoglutarate + N6-Acetyl-LL-2,6-diaminoheptanedioate <=> N Acetyl L 2 amino 6 oxopimelate + L-glutamate | cytosol | 2.6.1.- | 1222031.3.1967.peg or 1222031.3.2821.peg or 1222031.3.586.peg | -
DAPDA: N-acetyl-L,L-diaminopimelate deacetylase | Water + N6-Acetyl-LL-2,6-diaminoheptanedioate <=> LL-2,6-Diaminoheptanedioate + Acetate | cytosol | 3.5.1.47 | 1222031.3.630_17.peg | -
DAPE: diaminopimelate epimerase | LL-2,6-Diaminoheptanedioate <=> meso-2,6-Diaminoheptanedioate | cytosol | 5.1.1.7 | B820_RS0103145 | -
DAPDC: diaminopimelate decarboxylase | meso-2,6-Diaminoheptanedioate + proton => Carbon dioxide + L-lysine | cytosol | 4.1.1.20 | 1222031.3.1028_22.peg or 1222031.3.3157_21.peg or 1222031.3.374_22.peg | -
LYSAM: Lysine 2,3-aminomutase (EC 5.4.3.2) | L-lysine <=> (3S)-3,6-Diaminohexanoate | cytosol | 5.4.3.2 | B820_RS0102280 | -
SDPDS: succinyl-diaminopimelate desuccinylase | Water + N-Succinyl-LL-2,6-diaminoheptanedioate => LL-2,6-Diaminoheptanedioate + Succinate | cytosol | 3.5.1.18 | 1222031.3.3127.peg | -